Vitamin B6 metabolism in Ruminococcaceae nov ERR1022317
Subsystem of AGORA2 Ruminococcaceae nov ERR1022317, a genome-scale metabolic model of Ruminococcaceae nov ERR1022317, version 2.01. It holds 7 reactions and 6 genes.

reaction | equation | compartment | EC | gene rule | PMID
Erythrose 4-phosphate dehydrogenase | D-Erythrose 4-phosphate + H2O + NAD+ <-> 4-Phospho-D-erythronate + 2 H+ + NADH | cytosol | 1.2.1.72 | ERR1022317.contigs.RAST.CDS.772 | -
Pyridoxine biosynthesis glutamine amidotransferase | Glyceraldehyde 3-phosphate + L-glutamine + D-ribulose 5-phosphate(2-) -> L-glutamate + 3 H2O + H+ + phosphate + Pyridoxal 5-phosphate | cytosol | 2.4.2.- | ERR1022317.contigs.RAST.CDS.651 or ERR1022317.contigs.RAST.CDS.650 | -
O-Phospho-4-hydroxy-L-threonine:2-oxoglutarate aminotransferase | L-glutamate + 2-Oxo-3-hydroxy-4-phosphobutanoate <-> 2-Oxoglutarate + O-Phospho-4-hydroxy-L-threonine | cytosol | 2.6.1.52 | ERR1022317.contigs.RAST.CDS.1127 | -
4-Hydroxy-L-threonine synthase | H2O + O-Phospho-4-hydroxy-L-threonine -> 4-Hydroxy-L-threonine + phosphate | cytosol | 4.2.3.1 | ERR1022317.contigs.RAST.CDS.982 | -
Pyridoxamine Kinase | ATP + Pyridoxamine -> ADP + H+ + Pyridoxamine 5-phosphate | cytosol | 2.7.1.35 | ERR1022317.contigs.RAST.CDS.1574 | -
Pyridoxal Kinase | ATP + Pyridoxal -> ADP + H+ + Pyridoxal 5-phosphate | cytosol | 2.7.1.35 | ERR1022317.contigs.RAST.CDS.1574 | -
Pyridoxine Kinase | ATP + Pyridoxine -> ADP + H+ + Pyridoxine 5-phosphate | cytosol | 2.7.1.35 | ERR1022317.contigs.RAST.CDS.1574 | -

Genes: ERR1022317.contigs.RAST.CDS.982, ERR1022317.contigs.RAST.CDS.772, ERR1022317.contigs.RAST.CDS.1127, ERR1022317.contigs.RAST.CDS.651, ERR1022317.contigs.RAST.CDS.650, ERR1022317.contigs.RAST.CDS.1574